ecModel_batch (SysBioChalmers/EnzymeConstrained_humanModels): Transport reactions (part 9 of 15)
Organism: Homo sapiens
3231 reactions and 354 genes.

reaction | equation | compartment | EC | gene rule | PMID
LCA24Gte: Glucuronidated bile acid excretion (LCA-24G) | ATP [cytosol] + H2O [cytosol] + Lithocholic acid-24glucuronide, CDCA-24G [cytosol] => ADP [cytosol] + H+ [cytosol] + Pi [cytosol] + Lithocholic acid-24glucuronide, CDCA-24G [extracellular] | several | - | ABCC3 or ABCG2 | -
LCA3Gte: Glucuronidated bile acid excretion (LCA-3G) | ATP [cytosol] + H2O [cytosol] + Lithocholic acid-3glucuronide, CDCA-3G [cytosol] => ADP [cytosol] + H+ [cytosol] + Pi [cytosol] + Lithocholic acid-3glucuronide, CDCA-3G [extracellular] | several | - | ABCC3 or ABCG2 | -
Htmi | H+ [inner mitochondria] => H+ [mitochondria] | several | - | SLC25A14 or SLC25A27 or UCP3 or UCP2 | -
HMR_10023 | biomass [cytosol] => biomass [extracellular] | several | - | - | -
HMR_4874 | NH3 [cytosol] => NH3 [mitochondria] | several | - | - | -
HMR_4922 | CO2 [cytosol] => CO2 [mitochondria] | several | - | - | -
HMR_5116 | phenylalanine [mitochondria] + H+ [inner mitochondria] => H+ [mitochondria] + phenylalanine [cytosol] | several | - | - | -
HMR_4890 | H2O [cytosol] => H2O [peroxisome] | several | - | - | -
HMR_4900 | O2 [cytosol] => O2 [peroxisome] | several | - | - | -
HMR_4885_REV: (reversible) | H2O [extracellular] => H2O [cytosol] | several | - | AQP3 or AQP1 | -
HMR_4896_REV: (reversible) | O2 [extracellular] => O2 [cytosol] | several | - | - | -
HMR_4919_REV: (reversible) | CO2 [extracellular] => CO2 [cytosol] | several | - | - | -
HMR_5303_REV: (reversible) | ATP [extracellular] => ATP [cytosol] | several | - | - | -
HMR_8408_REV: (reversible) | H2O2 [extracellular] => H2O2 [cytosol] | several | - | - | -
HMR_4914_REV: (reversible) | CoA [mitochondria] => CoA [cytosol] | several | - | SLC25A16 | -
HMR_6328_REV: (reversible) | ADP [mitochondria] + ATP [cytosol] => ADP [cytosol] + ATP [mitochondria] | several | - | SLC25A5 or SLC25A4 or ENSG00000169100 | -
HMR_7769_REV: (reversible) | SAH [mitochondria] + SAM [cytosol] => SAH [cytosol] + SAM [mitochondria] | several | - | SLC25A26 | -
HMR_4277_REV: (reversible) | NH3 [nucleus] => NH3 [cytosol] | several | - | - | -
HMR_7765_REV: (reversible) | SAM [nucleus] => SAM [cytosol] | several | - | - | -
HMR_7792_REV: (reversible) | GTP [nucleus] => GTP [cytosol] | several | - | - | -
HMR_7711_REV: (reversible) | AMP [lysosome] => AMP [cytosol] | several | - | - | -
HMR_7720_REV: (reversible) | CMP [lysosome] => CMP [cytosol] | several | - | - | -
HMR_7730_REV: (reversible) | CoA [lysosome] => CoA [cytosol] | several | - | - | -
HMR_7762_REV: (reversible) | H2O2 [lysosome] => H2O2 [cytosol] | several | - | - | -
HMR_4892_REV: (reversible) | H2O [Golgi apparatus] => H2O [cytosol] | several | - | - | -
HMR_7743_REV: (reversible) | GDP [Golgi apparatus] + H+ [Golgi apparatus] => GDP [cytosol] + H+ [cytosol] | several | - | KPNA6 or XPO7 or XPO6 | -
HMR_4894_REV: (reversible) | O2 [endoplasmic reticulum] => O2 [cytosol] | several | - | - | -
NAt_REV: Sodium Transport (Uniport) (reversible) | Na+ [cytosol] => Na+ [extracellular] | several | - | SLC5A3 | -
NAt5_REV: Sodium/Ammonium Proton Antiporter (reversible) | Na+ [extracellular] + NH4+ [cytosol] => Na+ [cytosol] + NH4+ [extracellular] | several | - | SLC9A3 or SLC9A1 | -
PIter_REV: Phosphate Transport, Endoplasmic Reticulum (reversible) | Pi [cytosol] => Pi [endoplasmic reticulum] | several | - | SLC37A4 | -
PIt8_REV: Phosphate Transport In/Out via Na+ Symporter (reversible) | 1.5 Na+ [cytosol] + Pi [cytosol] => 1.5 Na+ [extracellular] + Pi [extracellular] | several | - | SLC20A1 or SLC20A2 | -
Coqe_REV: Transport of Q10 (reversible) | ubiquinone [cytosol] => ubiquinone [extracellular] | several | - | - | -
AHCYSte_REV: Transport of S-Adenosyl-L-Homocysteine (reversible) | SAH [cytosol] => SAH [extracellular] | several | - | - | -
HMR_4874_REV: (reversible) | NH3 [mitochondria] => NH3 [cytosol] | several | - | - | -
HMR_4922_REV: (reversible) | CO2 [mitochondria] => CO2 [cytosol] | several | - | - | -
HMR_4890_REV: (reversible) | H2O [peroxisome] => H2O [cytosol] | several | - | - | -
HMR_4900_REV: (reversible) | O2 [peroxisome] => O2 [cytosol] | several | - | - | -
HMR_1665No1: (No1) | cholate [peroxisome] + 0.00017815 prot_Q9Y2P5 [extracellular] => cholate [cytosol] | several | - | SLC27A5 | -
HMR_1666No1: (No1) | cholate [mitochondria] + 0.00017815 prot_Q9Y2P5 [extracellular] => cholate [cytosol] | several | - | SLC27A5 | -
HMR_4271No1: (No1) | NADH [mitochondria] + NADP+ [mitochondria] + H+ [inner mitochondria] + 3.4e-06 prot_Q13423 [extracellular] => H+ [mitochondria] + NAD+ [mitochondria] + NADPH [mitochondria] | several | - | NNT | -
arm_HMR_0006: (arm) | VLDL => pmet_HMR_0006 | extracellular | - | MGLL or ABHD12 or SDC1 or HSPG2 or ABHD6 | -
HMR_0006No1: (No1) | 0.00024582 prot_Q99685 + pmet_HMR_0006 => 10385 TAG-VLDL pool + VLDL remnant | extracellular | - | MGLL | -
HMR_5241 | VLDL remnant [extracellular] => VLDL remnant [lysosome] | several | - | LDLR | -
HMR_0006No2: (No2) | 0.00024582 prot_Q8N2K0 + pmet_HMR_0006 => 10385 TAG-VLDL pool + VLDL remnant | extracellular | - | ABHD12 | -
HMR_0006No3: (No3) | 0.00024582 prot_P18827 + pmet_HMR_0006 => 10385 TAG-VLDL pool + VLDL remnant | extracellular | - | SDC1 | -
HMR_0006No4: (No4) | 0.00024582 prot_P98160 + pmet_HMR_0006 => 10385 TAG-VLDL pool + VLDL remnant | extracellular | - | HSPG2 | -
HMR_0006No5: (No5) | 0.00024582 prot_Q9BV23 + pmet_HMR_0006 => 10385 TAG-VLDL pool + VLDL remnant | extracellular | - | ABHD6 | -
arm_HMR_6512: (arm) | FAD => pmet_HMR_6512 | cytosol | - | MTREX or PHPT1 or MTMR1 or PLPP1 or TRNT1 or MTMR2 or SGPP1 or MTMR6 or PLPP2 or PLPP3 | -
HMR_6512No1: (No1) | pmet_HMR_6512 [cytosol] + 1.2513e-05 prot_P42285 [extracellular] => FAD [extracellular] | several | - | MTREX | -
HMR_6512No2: (No2) | 1.5432e-05 prot_Q9NRX4 [extracellular] + pmet_HMR_6512 [cytosol] => FAD [extracellular] | several | - | PHPT1 | -
HMR_6512No3: (No3) | 2.8607e-07 prot_Q13613 [extracellular] + pmet_HMR_6512 [cytosol] => FAD [extracellular] | several | - | MTMR1 | -
HMR_6512No4: (No4) | 7.8468e-07 prot_O14494 [extracellular] + pmet_HMR_6512 [cytosol] => FAD [extracellular] | several | - | PLPP1 | -
HMR_6512No5: (No5) | pmet_HMR_6512 [cytosol] + 0.0030864 prot_Q96Q11 [extracellular] => FAD [extracellular] | several | - | TRNT1 | -
HMR_6512No6: (No6) | 2.8607e-07 prot_Q13614 [extracellular] + pmet_HMR_6512 [cytosol] => FAD [extracellular] | several | - | MTMR2 | -
HMR_6512No7: (No7) | 2.8607e-07 prot_Q9BX95 [extracellular] + pmet_HMR_6512 [cytosol] => FAD [extracellular] | several | - | SGPP1 | -
HMR_6512No8: (No8) | 2.8607e-07 prot_Q9Y217 [extracellular] + pmet_HMR_6512 [cytosol] => FAD [extracellular] | several | - | MTMR6 | -
HMR_6512No9: (No9) | 7.8468e-07 prot_O43688 [extracellular] + pmet_HMR_6512 [cytosol] => FAD [extracellular] | several | - | PLPP2 | -
HMR_6512No10: (No10) | 7.8468e-07 prot_O14495 [extracellular] + pmet_HMR_6512 [cytosol] => FAD [extracellular] | several | - | PLPP3 | -
arm_HMR_4843: (arm) | GDP [cytosol] + GTP [mitochondria] => pmet_HMR_4843 [cytosol] | several | - | ALDH3A1 or ALDH1A3 | -
HMR_4843No1: (No1) | 5.2411e-06 prot_P30838 [extracellular] + pmet_HMR_4843 [cytosol] => GDP [mitochondria] + GTP [cytosol] | several | - | ALDH3A1 | -
HMR_4843No2: (No2) | 5.2411e-06 prot_P47895 [extracellular] + pmet_HMR_4843 [cytosol] => GDP [mitochondria] + GTP [cytosol] | several | - | ALDH1A3 | -
HMR_8614No1: (No1) | cob(II)alamin [cytosol] + 1.1574e-06 prot_Q8IVH4 [extracellular] => cob(II)alamin [mitochondria] | several | - | ENSG00000151611 | -
arm_HMR_3008: (arm) | ATP + H2O + propanoyl-CoA => pmet_HMR_3008 | cytosol | - | IDH3G or ABCD1 or SLC6A8 or SSR4 or SRPK3 or BCAP31 or PLXNB3 or L1CAM | -
HMR_3008No1: (No1) | 1.7361 prot_P51553 [extracellular] + pmet_HMR_3008 [cytosol] => ADP [cytosol] + H+ [cytosol] + Pi [cytosol] + propanoyl-CoA [peroxisome] | several | - | IDH3G | -
HMR_3008No2: (No2) | 1.7361 prot_P33897 [extracellular] + pmet_HMR_3008 [cytosol] => ADP [cytosol] + H+ [cytosol] + Pi [cytosol] + propanoyl-CoA [peroxisome] | several | - | ABCD1 | -
HMR_3008No3: (No3) | 1.7361 prot_P48029 [extracellular] + pmet_HMR_3008 [cytosol] => ADP [cytosol] + H+ [cytosol] + Pi [cytosol] + propanoyl-CoA [peroxisome] | several | - | SLC6A8 | -
HMR_3008No4: (No4) | 1.7361 prot_P51571 [extracellular] + pmet_HMR_3008 [cytosol] => ADP [cytosol] + H+ [cytosol] + Pi [cytosol] + propanoyl-CoA [peroxisome] | several | - | SSR4 | -
HMR_3008No5: (No5) | 1.7361 prot_Q9UPE1 [extracellular] + pmet_HMR_3008 [cytosol] => ADP [cytosol] + H+ [cytosol] + Pi [cytosol] + propanoyl-CoA [peroxisome] | several | - | SRPK3 | -
HMR_3008No6: (No6) | 1.7361 prot_P51572 [extracellular] + pmet_HMR_3008 [cytosol] => ADP [cytosol] + H+ [cytosol] + Pi [cytosol] + propanoyl-CoA [peroxisome] | several | - | BCAP31 | -
HMR_3008No7: (No7) | 1.7361 prot_Q9ULL4 [extracellular] + pmet_HMR_3008 [cytosol] => ADP [cytosol] + H+ [cytosol] + Pi [cytosol] + propanoyl-CoA [peroxisome] | several | - | PLXNB3 | -
HMR_3008No8: (No8) | 1.7361 prot_P32004 [extracellular] + pmet_HMR_3008 [cytosol] => ADP [cytosol] + H+ [cytosol] + Pi [cytosol] + propanoyl-CoA [peroxisome] | several | - | L1CAM | -
arm_HMR_3017: (arm) | (13Z)-eicosenoyl-CoA + ATP + H2O => pmet_HMR_3017 | cytosol | - | IDH3G or ABCD1 or SLC6A8 or SSR4 or SRPK3 or BCAP31 or PLXNB3 or L1CAM | -
HMR_3017No1: (No1) | 1.7361 prot_P51553 [extracellular] + pmet_HMR_3017 [cytosol] => (13Z)-eicosenoyl-CoA [peroxisome] + ADP [cytosol] + H+ [cytosol] + Pi [cytosol] | several | - | IDH3G | -
HMR_3017No2: (No2) | 1.7361 prot_P33897 [extracellular] + pmet_HMR_3017 [cytosol] => (13Z)-eicosenoyl-CoA [peroxisome] + ADP [cytosol] + H+ [cytosol] + Pi [cytosol] | several | - | ABCD1 | -
HMR_3017No3: (No3) | 1.7361 prot_P48029 [extracellular] + pmet_HMR_3017 [cytosol] => (13Z)-eicosenoyl-CoA [peroxisome] + ADP [cytosol] + H+ [cytosol] + Pi [cytosol] | several | - | SLC6A8 | -
HMR_3017No4: (No4) | 1.7361 prot_P51571 [extracellular] + pmet_HMR_3017 [cytosol] => (13Z)-eicosenoyl-CoA [peroxisome] + ADP [cytosol] + H+ [cytosol] + Pi [cytosol] | several | - | SSR4 | -
HMR_3017No5: (No5) | 1.7361 prot_Q9UPE1 [extracellular] + pmet_HMR_3017 [cytosol] => (13Z)-eicosenoyl-CoA [peroxisome] + ADP [cytosol] + H+ [cytosol] + Pi [cytosol] | several | - | SRPK3 | -
HMR_3017No6: (No6) | 1.7361 prot_P51572 [extracellular] + pmet_HMR_3017 [cytosol] => (13Z)-eicosenoyl-CoA [peroxisome] + ADP [cytosol] + H+ [cytosol] + Pi [cytosol] | several | - | BCAP31 | -
HMR_3017No7: (No7) | 1.7361 prot_Q9ULL4 [extracellular] + pmet_HMR_3017 [cytosol] => (13Z)-eicosenoyl-CoA [peroxisome] + ADP [cytosol] + H+ [cytosol] + Pi [cytosol] | several | - | PLXNB3 | -
HMR_3017No8: (No8) | 1.7361 prot_P32004 [extracellular] + pmet_HMR_3017 [cytosol] => (13Z)-eicosenoyl-CoA [peroxisome] + ADP [cytosol] + H+ [cytosol] + Pi [cytosol] | several | - | L1CAM | -
arm_HMR_4908: (arm) | ADP [cytosol] + ATP [peroxisome] => pmet_HMR_4908 [cytosol] | several | - | NME1-NME2 or NME3 or NME4 or NME7 or AK9 or NME6 or NME1 or NME2 | -
HMR_4908No1: (No1) | 1.0522e-06 prot_Q13232 [extracellular] + pmet_HMR_4908 [cytosol] => ADP [peroxisome] + ATP [cytosol] | several | - | NME3 | -
HMR_4908No2: (No2) | 1.0522e-06 prot_O00746 [extracellular] + pmet_HMR_4908 [cytosol] => ADP [peroxisome] + ATP [cytosol] | several | - | NME4 | -
HMR_4908No3: (No3) | 1.0522e-06 prot_Q9Y5B8 [extracellular] + pmet_HMR_4908 [cytosol] => ADP [peroxisome] + ATP [cytosol] | several | - | NME7 | -
HMR_4908No4: (No4) | 1.0522e-06 prot_Q5TCS8 [extracellular] + pmet_HMR_4908 [cytosol] => ADP [peroxisome] + ATP [cytosol] | several | - | AK9 | -
HMR_4908No5: (No5) | 1.0522e-06 prot_O75414 [extracellular] + pmet_HMR_4908 [cytosol] => ADP [peroxisome] + ATP [cytosol] | several | - | NME6 | -
HMR_4908No6: (No6) | 1.0522e-06 prot_P15531 [extracellular] + pmet_HMR_4908 [cytosol] => ADP [peroxisome] + ATP [cytosol] | several | - | NME1 | -
HMR_4908No7: (No7) | 1.0522e-06 prot_P22392 [extracellular] + pmet_HMR_4908 [cytosol] => ADP [peroxisome] + ATP [cytosol] | several | - | NME2 | -
arm_HMR_4907: (arm) | ADP [lysosome] + ATP [cytosol] => pmet_HMR_4907 [lysosome] | several | - | NME1-NME2 or NME3 or NME4 or NME7 or AK9 or NME6 or NME1 or NME2 | -
HMR_4907No1: (No1) | 1.0522e-06 prot_Q13232 [extracellular] + pmet_HMR_4907 [lysosome] => ADP [cytosol] + ATP [lysosome] | several | - | NME3 | -
HMR_4907No2: (No2) | 1.0522e-06 prot_O00746 [extracellular] + pmet_HMR_4907 [lysosome] => ADP [cytosol] + ATP [lysosome] | several | - | NME4 | -
HMR_4907No3: (No3) | 1.0522e-06 prot_Q9Y5B8 [extracellular] + pmet_HMR_4907 [lysosome] => ADP [cytosol] + ATP [lysosome] | several | - | NME7 | -
HMR_4907No4: (No4) | 1.0522e-06 prot_Q5TCS8 [extracellular] + pmet_HMR_4907 [lysosome] => ADP [cytosol] + ATP [lysosome] | several | - | AK9 | -
HMR_4907No5: (No5) | 1.0522e-06 prot_O75414 [extracellular] + pmet_HMR_4907 [lysosome] => ADP [cytosol] + ATP [lysosome] | several | - | NME6 | -
HMR_4907No6: (No6) | 1.0522e-06 prot_P15531 [extracellular] + pmet_HMR_4907 [lysosome] => ADP [cytosol] + ATP [lysosome] | several | - | NME1 | -
HMR_4907No7: (No7) | 1.0522e-06 prot_P22392 [extracellular] + pmet_HMR_4907 [lysosome] => ADP [cytosol] + ATP [lysosome] | several | - | NME2 | -
HMR_9793No1: (No1) | stearidonic acid [lysosome] + 0.00017815 prot_Q9Y2P5 [extracellular] => stearidonic acid [cytosol] | several | - | SLC27A5 | -
HMR_0355 | ATP [cytosol] + H2O [cytosol] + stearidonic acid [cytosol] => ADP [cytosol] + H+ [cytosol] + Pi [cytosol] + stearidonic acid [extracellular] | several | - | ABCA1 | -
arm_HMR_0352: (arm) | stearidonic acid => pmet_HMR_0352 | extracellular | - | FABP3 or SLC27A1 or SLC27A3 or FABP5 or SLC27A4 | -
HMR_0352No1: (No1) | 4.6296e-05 prot_P05413 [extracellular] + pmet_HMR_0352 [extracellular] => stearidonic acid [cytosol] | several | - | FABP3 | -
HMR_0352No2: (No2) | 4.6296e-05 prot_Q6PCB7 [extracellular] + pmet_HMR_0352 [extracellular] => stearidonic acid [cytosol] | several | - | SLC27A1 | -
HMR_0352No3: (No3) | 4.6296e-05 prot_Q5K4L6 [extracellular] + pmet_HMR_0352 [extracellular] => stearidonic acid [cytosol] | several | - | SLC27A3 | -
HMR_0352No4: (No4) | 4.6296e-05 prot_Q01469 [extracellular] + pmet_HMR_0352 [extracellular] => stearidonic acid [cytosol] | several | - | FABP5 | -
HMR_0352No5: (No5) | 4.6296e-05 prot_Q6P1M0 [extracellular] + pmet_HMR_0352 [extracellular] => stearidonic acid [cytosol] | several | - | SLC27A4 | -
arm_HMR_4906: (arm) | ADP [endoplasmic reticulum] + ATP [cytosol] => pmet_HMR_4906 [endoplasmic reticulum] | several | - | NME1-NME2 or NME3 or NME4 or NME7 or AK9 or NME6 or NME1 or NME2 | -
HMR_4906No1: (No1) | 1.0522e-06 prot_Q13232 [extracellular] + pmet_HMR_4906 [endoplasmic reticulum] => ADP [cytosol] + ATP [endoplasmic reticulum] | several | - | NME3 | -
HMR_4906No2: (No2) | 1.0522e-06 prot_O00746 [extracellular] + pmet_HMR_4906 [endoplasmic reticulum] => ADP [cytosol] + ATP [endoplasmic reticulum] | several | - | NME4 | -
HMR_4906No3: (No3) | 1.0522e-06 prot_Q9Y5B8 [extracellular] + pmet_HMR_4906 [endoplasmic reticulum] => ADP [cytosol] + ATP [endoplasmic reticulum] | several | - | NME7 | -
HMR_4906No4: (No4) | 1.0522e-06 prot_Q5TCS8 [extracellular] + pmet_HMR_4906 [endoplasmic reticulum] => ADP [cytosol] + ATP [endoplasmic reticulum] | several | - | AK9 | -
HMR_4906No5: (No5) | 1.0522e-06 prot_O75414 [extracellular] + pmet_HMR_4906 [endoplasmic reticulum] => ADP [cytosol] + ATP [endoplasmic reticulum] | several | - | NME6 | -
HMR_4906No6: (No6) | 1.0522e-06 prot_P15531 [extracellular] + pmet_HMR_4906 [endoplasmic reticulum] => ADP [cytosol] + ATP [endoplasmic reticulum] | several | - | NME1 | -
HMR_4906No7: (No7) | 1.0522e-06 prot_P22392 [extracellular] + pmet_HMR_4906 [endoplasmic reticulum] => ADP [cytosol] + ATP [endoplasmic reticulum] | several | - | NME2 | -
arm_ATPasel: V-Type ATPase, H+ Transporting, Lysosomal (arm) | ATP + H2O => pmet_ATPasel | cytosol | - | ((ATP6V0A4 and ATP6V0E1 and ATP6V0B and ATP6V0D2 and ATP6V0C) or (ATP6V0E1 and ATP6V0B and ATP6V0D2 and ATP6V0A2 and ATP6V0C) or (ATP6V0A4 and ATP6V0E1 and ATP6V0B and ATP6V0D1 and ATP6V0C) or (ATP6V0A1 and ATP6V0E1 and ATP6V0B and ATP6V0D2 and ATP6V0C) or (ATP6V0A1 and ATP6V0E1 and ATP6V0B and ATP6V0D1 and ATP6V0C) or (TCIRG1 and ATP6V0E1 and ATP6V0B and ATP6V0D1 and ATP6V0C) or (ATP6V0E1 and ATP6V0B and ATP6V0D1 and ATP6V0A2 and ATP6V0C) or (TCIRG1 and ATP6V0E1 and ATP6V0B and ATP6V0D2 and ATP6V0C)) and ((ATP6V1H and ATP6V1D and ATP6V1A and ATP6V1F and ATP6V1E1 and ATP6V1G1 and ATP6V1B2 and ATP6V1C1) or (ATP6V1H and ATP6V1D and ATP6V1A and ATP6V1F and ATP6V1G1 and ATP6V1B2 and ATP6V1C1 and ATP6V1E2)) | -
ATPaselNo1: V-Type ATPase, H+ Transporting, Lysosomal (No1) | pmet_ATPasel [cytosol] + 7.1225e-07 prot_O15342 [extracellular] + 7.1225e-07 prot_P27449 [extracellular] + 7.1225e-07 prot_Q8N8Y2 [extracellular] + 7.1225e-07 prot_Q99437 [extracellular] + 7.1225e-07 prot_Q9HBG4 [extracellular] => ADP [cytosol] + H+ [lysosome] + Pi [cytosol] | several | - | ATP6V0A4 and ATP6V0E1 and ATP6V0B and ATP6V0D2 and ATP6V0C | -
ATPaselNo2: V-Type ATPase, H+ Transporting, Lysosomal (No2) | pmet_ATPasel [cytosol] + 7.1225e-07 prot_O15342 [extracellular] + 7.1225e-07 prot_P27449 [extracellular] + 7.1225e-07 prot_Q8N8Y2 [extracellular] + 7.1225e-07 prot_Q99437 [extracellular] + 7.1225e-07 prot_Q9Y487 [extracellular] => ADP [cytosol] + H+ [lysosome] + Pi [cytosol] | several | - | ATP6V0E1 and ATP6V0B and ATP6V0D2 and ATP6V0A2 and ATP6V0C | -
ATPaselNo3: V-Type ATPase, H+ Transporting, Lysosomal (No3) | pmet_ATPasel [cytosol] + 7.1225e-07 prot_O15342 [extracellular] + 7.1225e-07 prot_P27449 [extracellular] + 7.1225e-07 prot_Q99437 [extracellular] + 7.1225e-07 prot_Q9HBG4 [extracellular] + 7.1225e-07 prot_P61421 [extracellular] => ADP [cytosol] + H+ [lysosome] + Pi [cytosol] | several | - | ATP6V0A4 and ATP6V0E1 and ATP6V0B and ATP6V0D1 and ATP6V0C | -
ATPaselNo4: V-Type ATPase, H+ Transporting, Lysosomal (No4) | pmet_ATPasel [cytosol] + 7.1225e-07 prot_O15342 [extracellular] + 7.1225e-07 prot_P27449 [extracellular] + 7.1225e-07 prot_Q8N8Y2 [extracellular] + 7.1225e-07 prot_Q99437 [extracellular] + 7.1225e-07 prot_Q93050 [extracellular] => ADP [cytosol] + H+ [lysosome] + Pi [cytosol] | several | - | ATP6V0A1 and ATP6V0E1 and ATP6V0B and ATP6V0D2 and ATP6V0C | -
ATPaselNo5: V-Type ATPase, H+ Transporting, Lysosomal (No5) | pmet_ATPasel [cytosol] + 7.1225e-07 prot_O15342 [extracellular] + 7.1225e-07 prot_P27449 [extracellular] + 7.1225e-07 prot_Q99437 [extracellular] + 7.1225e-07 prot_P61421 [extracellular] + 7.1225e-07 prot_Q93050 [extracellular] => ADP [cytosol] + H+ [lysosome] + Pi [cytosol] | several | - | ATP6V0A1 and ATP6V0E1 and ATP6V0B and ATP6V0D1 and ATP6V0C | -
ATPaselNo6: V-Type ATPase, H+ Transporting, Lysosomal (No6) | pmet_ATPasel [cytosol] + 7.1225e-07 prot_O15342 [extracellular] + 7.1225e-07 prot_P27449 [extracellular] + 7.1225e-07 prot_Q99437 [extracellular] + 7.1225e-07 prot_P61421 [extracellular] + 7.1225e-07 prot_Q13488 [extracellular] => ADP [cytosol] + H+ [lysosome] + Pi [cytosol] | several | - | TCIRG1 and ATP6V0E1 and ATP6V0B and ATP6V0D1 and ATP6V0C | -
ATPaselNo7: V-Type ATPase, H+ Transporting, Lysosomal (No7) | pmet_ATPasel [cytosol] + 7.1225e-07 prot_O15342 [extracellular] + 7.1225e-07 prot_P27449 [extracellular] + 7.1225e-07 prot_Q99437 [extracellular] + 7.1225e-07 prot_Q9Y487 [extracellular] + 7.1225e-07 prot_P61421 [extracellular] => ADP [cytosol] + H+ [lysosome] + Pi [cytosol] | several | - | ATP6V0E1 and ATP6V0B and ATP6V0D1 and ATP6V0A2 and ATP6V0C | -
ATPaselNo8: V-Type ATPase, H+ Transporting, Lysosomal (No8) | pmet_ATPasel [cytosol] + 7.1225e-07 prot_O15342 [extracellular] + 7.1225e-07 prot_P27449 [extracellular] + 7.1225e-07 prot_Q8N8Y2 [extracellular] + 7.1225e-07 prot_Q99437 [extracellular] + 7.1225e-07 prot_Q13488 [extracellular] + 7.1225e-07 prot_O75348 [extracellular] + 7.1225e-07 prot_P21281 [extracellular] + 7.1225e-07 prot_P21283 [extracellular] + 7.1225e-07 prot_P36543 [extracellular] + 7.1225e-07 prot_P38606 [extracellular] + 7.1225e-07 prot_Q16864 [extracellular] + 7.1225e-07 prot_Q9UI12 [extracellular] + 7.1225e-07 prot_Q9Y5K8 [extracellular] => ADP [cytosol] + H+ [lysosome] + Pi [cytosol] | several | - | TCIRG1 and ATP6V0E1 and ATP6V0B and ATP6V0D2 and ATP6V0C and ATP6V1H and ATP6V1D and ATP6V1A and ATP6V1F and ATP6V1E1 and ATP6V1G1 and ATP6V1B2 and ATP6V1C1 | -
ATPaselNo9: V-Type ATPase, H+ Transporting, Lysosomal (No9) | pmet_ATPasel [cytosol] + 7.1225e-07 prot_O75348 [extracellular] + 7.1225e-07 prot_P21281 [extracellular] + 7.1225e-07 prot_P21283 [extracellular] + 7.1225e-07 prot_P38606 [extracellular] + 7.1225e-07 prot_Q16864 [extracellular] + 7.1225e-07 prot_Q9UI12 [extracellular] + 7.1225e-07 prot_Q9Y5K8 [extracellular] + 7.1225e-07 prot_Q96A05 [extracellular] => ADP [cytosol] + H+ [lysosome] + Pi [cytosol] | several | - | ATP6V1H and ATP6V1D and ATP6V1A and ATP6V1F and ATP6V1G1 and ATP6V1B2 and ATP6V1C1 and ATP6V1E2 | -
PCFLOPmNo1: Phosphatidylcholine Flippase (No1) | ATP [cytosol] + H2O [cytosol] + PC-LD pool [mitochondria] + 2.1786e-06 prot_O60312 [extracellular] => ADP [cytosol] + H+ [cytosol] + PC-LD pool [cytosol] + Pi [cytosol] | several | - | ATP10A | -
HMR_0476 | ATP [cytosol] + H2O [cytosol] + PC-LD pool [cytosol] => ADP [cytosol] + H+ [cytosol] + PC-LD pool [extracellular] + Pi [cytosol] | several | - | ABCA1 | -
HMR_0734 | PC-LD pool [cytosol] => PC-LD pool [Golgi apparatus] | several | - | - | -
HMR_0734_REV: (reversible) | PC-LD pool [Golgi apparatus] => PC-LD pool [cytosol] | several | - | - | -
HMR_0461 | PC-LD pool [cytosol] => PC-LD pool [endoplasmic reticulum] | several | - | PCTP | -
HMR_0461_REV: (reversible) | PC-LD pool [endoplasmic reticulum] => PC-LD pool [cytosol] | several | - | PCTP | -
arm_PEFLIP: Phosphatidylethanolamine Flippase (arm) | ATP [cytosol] + H2O [cytosol] + PE-LD pool [extracellular] => pmet_PEFLIP [cytosol] | several | - | ATP8A1 or ATP10A | -
PEFLIPNo1: Phosphatidylethanolamine Flippase (No1) | pmet_PEFLIP [cytosol] + 2.1786e-06 prot_Q9Y2Q0 [extracellular] => ADP [cytosol] + H+ [cytosol] + PE-LD pool [cytosol] + Pi [cytosol] | several | - | ATP8A1 | -
arm_PEFLIPm: Phosphatidylethanolamine Flippase (arm) | ATP + H2O + PE-LD pool => pmet_PEFLIPm | cytosol | - | ATP8A1 or ATP10A | -
PEFLIPmNo1: Phosphatidylethanolamine Flippase (No1) | 2.1786e-06 prot_Q9Y2Q0 [extracellular] + pmet_PEFLIPm [cytosol] => ADP [cytosol] + H+ [cytosol] + PE-LD pool [mitochondria] + Pi [cytosol] | several | - | ATP8A1 | -
PEFLIPmNo2: Phosphatidylethanolamine Flippase (No2) | 2.1786e-06 prot_O60312 [extracellular] + pmet_PEFLIPm [cytosol] => ADP [cytosol] + H+ [cytosol] + PE-LD pool [mitochondria] + Pi [cytosol] | several | - | ATP10A | -
PEFLIPNo2: Phosphatidylethanolamine Flippase (No2) | 2.1786e-06 prot_O60312 [extracellular] + pmet_PEFLIP [cytosol] => ADP [cytosol] + H+ [cytosol] + PE-LD pool [cytosol] + Pi [cytosol] | several | - | ATP10A | -
r0983No1: Solute Carrier Family 27 (Fatty Acid Transporter), Member 5 Tcdb:4.C.1.1.5 Tcdb:4.C.1.1.8 (No1) | stearidonic acid [lysosome] + 0.00017815 prot_Q9Y2P5 [extracellular] => stearidonic acid [endoplasmic reticulum] | several | - | SLC27A5 | -
FMNALKPleNo1: Acid Phosphatase (FMN), Extracellular (No1) | H2O + FMN + 1.0767e-06 prot_P24666 => Pi + riboflavin | extracellular | - | ACP1 | -
HMR_6505_REV: (reversible) | riboflavin [extracellular] => riboflavin [cytosol] | several | - | - | -
HMR_6505 | riboflavin [cytosol] => riboflavin [extracellular] | several | - | - | -
RIBFLVte: Secretion of Riboflavin | ATP [cytosol] + H2O [cytosol] + riboflavin [cytosol] => ADP [cytosol] + H+ [cytosol] + Pi [cytosol] + riboflavin [extracellular] | several | - | SLC52A2 | -
arm_AK2LGCHOLABCt: 1-Alkyl 2-Acylglycerol 3-Phosphocholine Transport (arm) | 1-alkyl-2-lysoglycerol-3-phosphocholine + ATP + H2O => pmet_AK2LGCHOLABCt | cytosol | - | ATP8B1 or ATP8B2 or ABCA1 or ATP10A | -
AK2LGCHOLABCtNo1: 1-Alkyl 2-Acylglycerol 3-Phosphocholine Transport (No1) | pmet_AK2LGCHOLABCt [cytosol] + 2.1786e-06 prot_O43520 [extracellular] => 1-alkyl-2-lysoglycerol-3-phosphocholine [extracellular] + ADP [cytosol] + H+ [cytosol] + Pi [cytosol] | several | - | ATP8B1 | -
AK2LGCHOLABCtNo2: 1-Alkyl 2-Acylglycerol 3-Phosphocholine Transport (No2) | pmet_AK2LGCHOLABCt [cytosol] + 2.1786e-06 prot_P98198 [extracellular] => 1-alkyl-2-lysoglycerol-3-phosphocholine [extracellular] + ADP [cytosol] + H+ [cytosol] + Pi [cytosol] | several | - | ATP8B2 | -
AK2LGCHOLABCtNo3: 1-Alkyl 2-Acylglycerol 3-Phosphocholine Transport (No3) | 2.1786e-06 prot_O95477 [extracellular] + pmet_AK2LGCHOLABCt [cytosol] => 1-alkyl-2-lysoglycerol-3-phosphocholine [extracellular] + ADP [cytosol] + H+ [cytosol] + Pi [cytosol] | several | - | ABCA1 | -
AK2LGCHOLABCtNo4: 1-Alkyl 2-Acylglycerol 3-Phosphocholine Transport (No4) | 2.1786e-06 prot_O60312 [extracellular] + pmet_AK2LGCHOLABCt [cytosol] => 1-alkyl-2-lysoglycerol-3-phosphocholine [extracellular] + ADP [cytosol] + H+ [cytosol] + Pi [cytosol] | several | - | ATP10A | -
arm_CE2537ABCt: Transport of 15-Hydroxy- (8Z, 11Z, 13E)-Eicosatrienoate, Active (arm) | ATP [cytosol] + H2O [cytosol] + 15(S)-HETrE [extracellular] => pmet_CE2537ABCt [cytosol] | several | - | SLC27A5 or SLC27A1 or SLC27A3 or SLC27A4 | -
CE2537ABCtNo1: Transport of 15-Hydroxy- (8Z, 11Z, 13E)-Eicosatrienoate, Active (No1) | 0.00017815 prot_Q9Y2P5 [extracellular] + pmet_CE2537ABCt [cytosol] => 15(S)-HETrE [cytosol] + ADP [cytosol] + H+ [cytosol] + Pi [cytosol] | several | - | SLC27A5 | -
CE2537ABCtNo2: Transport of 15-Hydroxy- (8Z, 11Z, 13E)-Eicosatrienoate, Active (No2) | 4.6296e-05 prot_Q6PCB7 [extracellular] + pmet_CE2537ABCt [cytosol] => 15(S)-HETrE [cytosol] + ADP [cytosol] + H+ [cytosol] + Pi [cytosol] | several | - | SLC27A1 | -
CE2537ABCtNo3: Transport of 15-Hydroxy- (8Z, 11Z, 13E)-Eicosatrienoate, Active (No3) | 4.6296e-05 prot_Q5K4L6 [extracellular] + pmet_CE2537ABCt [cytosol] => 15(S)-HETrE [cytosol] + ADP [cytosol] + H+ [cytosol] + Pi [cytosol] | several | - | SLC27A3 | -
CE2537ABCtNo4: Transport of 15-Hydroxy- (8Z, 11Z, 13E)-Eicosatrienoate, Active (No4) | 4.6296e-05 prot_Q6P1M0 [extracellular] + pmet_CE2537ABCt [cytosol] => 15(S)-HETrE [cytosol] + ADP [cytosol] + H+ [cytosol] + Pi [cytosol] | several | - | SLC27A4 | -
arm_PAFABCt: Transport of 1-Alkyl 2-Acteylglycerol 3-Phosphocholine  (arm) | 2-acetyl-1-alkyl-sn-glycero-3-phosphocholine + ATP + H2O => pmet_PAFABCt | cytosol | - | ATP8B1 or ATP8B2 or ABCA1 or ATP10A | -
PAFABCtNo1: Transport of 1-Alkyl 2-Acteylglycerol 3-Phosphocholine  (No1) | 2.1786e-06 prot_O43520 [extracellular] + pmet_PAFABCt [cytosol] => 2-acetyl-1-alkyl-sn-glycero-3-phosphocholine [extracellular] + ADP [cytosol] + H+ [cytosol] + Pi [cytosol] | several | - | ATP8B1 | -
PAFABCtNo2: Transport of 1-Alkyl 2-Acteylglycerol 3-Phosphocholine  (No2) | 2.1786e-06 prot_P98198 [extracellular] + pmet_PAFABCt [cytosol] => 2-acetyl-1-alkyl-sn-glycero-3-phosphocholine [extracellular] + ADP [cytosol] + H+ [cytosol] + Pi [cytosol] | several | - | ATP8B2 | -
PAFABCtNo3: Transport of 1-Alkyl 2-Acteylglycerol 3-Phosphocholine  (No3) | 2.1786e-06 prot_O95477 [extracellular] + pmet_PAFABCt [cytosol] => 2-acetyl-1-alkyl-sn-glycero-3-phosphocholine [extracellular] + ADP [cytosol] + H+ [cytosol] + Pi [cytosol] | several | - | ABCA1 | -
PAFABCtNo4: Transport of 1-Alkyl 2-Acteylglycerol 3-Phosphocholine  (No4) | 2.1786e-06 prot_O60312 [extracellular] + pmet_PAFABCt [cytosol] => 2-acetyl-1-alkyl-sn-glycero-3-phosphocholine [extracellular] + ADP [cytosol] + H+ [cytosol] + Pi [cytosol] | several | - | ATP10A | -
arm_HMR_6512_REV: (reversible) (arm) | FAD => pmet_HMR_6512_REV | extracellular | - | MTREX or PHPT1 or MTMR1 or PLPP1 or TRNT1 or MTMR2 or SGPP1 or MTMR6 or PLPP2 or PLPP3 | -
HMR_6512_REVNo1: (reversible) (No1) | 1.2513e-05 prot_P42285 [extracellular] + pmet_HMR_6512_REV [extracellular] => FAD [cytosol] | several | - | MTREX | -
HMR_6512_REVNo2: (reversible) (No2) | 1.5432e-05 prot_Q9NRX4 [extracellular] + pmet_HMR_6512_REV [extracellular] => FAD [cytosol] | several | - | PHPT1 | -
HMR_6512_REVNo3: (reversible) (No3) | 2.8607e-07 prot_Q13613 [extracellular] + pmet_HMR_6512_REV [extracellular] => FAD [cytosol] | several | - | MTMR1 | -
HMR_6512_REVNo4: (reversible) (No4) | 7.8468e-07 prot_O14494 [extracellular] + pmet_HMR_6512_REV [extracellular] => FAD [cytosol] | several | - | PLPP1 | -
HMR_6512_REVNo5: (reversible) (No5) | 0.0030864 prot_Q96Q11 [extracellular] + pmet_HMR_6512_REV [extracellular] => FAD [cytosol] | several | - | TRNT1 | -
HMR_6512_REVNo6: (reversible) (No6) | 2.8607e-07 prot_Q13614 [extracellular] + pmet_HMR_6512_REV [extracellular] => FAD [cytosol] | several | - | MTMR2 | -
HMR_6512_REVNo7: (reversible) (No7) | 2.8607e-07 prot_Q9BX95 [extracellular] + pmet_HMR_6512_REV [extracellular] => FAD [cytosol] | several | - | SGPP1 | -
HMR_6512_REVNo8: (reversible) (No8) | 2.8607e-07 prot_Q9Y217 [extracellular] + pmet_HMR_6512_REV [extracellular] => FAD [cytosol] | several | - | MTMR6 | -
HMR_6512_REVNo9: (reversible) (No9) | 7.8468e-07 prot_O43688 [extracellular] + pmet_HMR_6512_REV [extracellular] => FAD [cytosol] | several | - | PLPP2 | -
HMR_6512_REVNo10: (reversible) (No10) | 7.8468e-07 prot_O14495 [extracellular] + pmet_HMR_6512_REV [extracellular] => FAD [cytosol] | several | - | PLPP3 | -
arm_HMR_4843_REV: (reversible) (arm) | GDP [mitochondria] + GTP [cytosol] => pmet_HMR_4843_REV [mitochondria] | several | - | ALDH3A1 or ALDH1A3 | -
HMR_4843_REVNo1: (reversible) (No1) | 5.2411e-06 prot_P30838 [extracellular] + pmet_HMR_4843_REV [mitochondria] => GDP [cytosol] + GTP [mitochondria] | several | - | ALDH3A1 | -
HMR_4843_REVNo2: (reversible) (No2) | 5.2411e-06 prot_P47895 [extracellular] + pmet_HMR_4843_REV [mitochondria] => GDP [cytosol] + GTP [mitochondria] | several | - | ALDH1A3 | -
arm_HMR_4908_REV: (reversible) (arm) | ADP [peroxisome] + ATP [cytosol] => pmet_HMR_4908_REV [peroxisome] | several | - | NME1-NME2 or NME3 or NME4 or NME7 or AK9 or NME6 or NME1 or NME2 | -
HMR_4908_REVNo1: (reversible) (No1) | 1.0522e-06 prot_Q13232 [extracellular] + pmet_HMR_4908_REV [peroxisome] => ADP [cytosol] + ATP [peroxisome] | several | - | NME3 | -
HMR_4908_REVNo2: (reversible) (No2) | 1.0522e-06 prot_O00746 [extracellular] + pmet_HMR_4908_REV [peroxisome] => ADP [cytosol] + ATP [peroxisome] | several | - | NME4 | -
HMR_4908_REVNo3: (reversible) (No3) | 1.0522e-06 prot_Q9Y5B8 [extracellular] + pmet_HMR_4908_REV [peroxisome] => ADP [cytosol] + ATP [peroxisome] | several | - | NME7 | -
HMR_4908_REVNo4: (reversible) (No4) | 1.0522e-06 prot_Q5TCS8 [extracellular] + pmet_HMR_4908_REV [peroxisome] => ADP [cytosol] + ATP [peroxisome] | several | - | AK9 | -
HMR_4908_REVNo5: (reversible) (No5) | 1.0522e-06 prot_O75414 [extracellular] + pmet_HMR_4908_REV [peroxisome] => ADP [cytosol] + ATP [peroxisome] | several | - | NME6 | -
HMR_4908_REVNo6: (reversible) (No6) | 1.0522e-06 prot_P15531 [extracellular] + pmet_HMR_4908_REV [peroxisome] => ADP [cytosol] + ATP [peroxisome] | several | - | NME1 | -
HMR_4908_REVNo7: (reversible) (No7) | 1.0522e-06 prot_P22392 [extracellular] + pmet_HMR_4908_REV [peroxisome] => ADP [cytosol] + ATP [peroxisome] | several | - | NME2 | -
HMR_1593 | 7alpha,12alpha-dihydroxycholest-4-en-3-one [cytosol] => 7alpha,12alpha-dihydroxycholest-4-en-3-one [endoplasmic reticulum] | several | - | - | -
HMR_1593_REV: (reversible) | 7alpha,12alpha-dihydroxycholest-4-en-3-one [endoplasmic reticulum] => 7alpha,12alpha-dihydroxycholest-4-en-3-one [cytosol] | several | - | - | -
XOLDIOLONEATP: Transport of 7Alpha, 12Alpha-Dihydroxycholest-4-En-3-One, Active Transport | 7alpha,12alpha-dihydroxycholest-4-en-3-one [cytosol] + ATP [cytosol] + H2O [cytosol] => ADP [cytosol] + H+ [cytosol] + Pi [cytosol] + 7alpha,12alpha-dihydroxycholest-4-en-3-one [extracellular] | several | - | ABCC3 | -
HMR_1622 | 3alpha,7alpha,12alpha-trihydroxy-5beta-cholestanate [cytosol] + ATP [cytosol] + H2O [cytosol] => 3alpha,7alpha,12alpha-trihydroxy-5beta-cholestanate [peroxisome] + ADP [cytosol] + H+ [cytosol] + Pi [cytosol] | several | - | ABCD3 | -
HMR_1656 | choloyl-CoA [cytosol] => choloyl-CoA [peroxisome] | several | - | - | -
HMR_1656_REV: (reversible) | choloyl-CoA [peroxisome] => choloyl-CoA [cytosol] | several | - | - | -
HMR_7758: HMR 7758 | choloyl-CoA [cytosol] + H+ [inner mitochondria] => choloyl-CoA [mitochondria] + H+ [mitochondria] | several | - | DBI | -
HMR_1679 | 5beta-cholestane-3alpha,7alpha-diol [cytosol] => 5beta-cholestane-3alpha,7alpha-diol [mitochondria] | several | - | - | -
HMR_1679_REV: (reversible) | 5beta-cholestane-3alpha,7alpha-diol [mitochondria] => 5beta-cholestane-3alpha,7alpha-diol [cytosol] | several | - | - | -
HMR_1695 | 3alpha,7alpha-dihydroxy-5beta-cholestanate [cytosol] => 3alpha,7alpha-dihydroxy-5beta-cholestanate [endoplasmic reticulum] | several | - | - | -
HMR_1695_REV: (reversible) | 3alpha,7alpha-dihydroxy-5beta-cholestanate [endoplasmic reticulum] => 3alpha,7alpha-dihydroxy-5beta-cholestanate [cytosol] | several | - | - | -
HMR_1696 | 3alpha,7alpha-dihydroxy-5beta-cholestanate [cytosol] + ATP [cytosol] + H2O [cytosol] => 3alpha,7alpha-dihydroxy-5beta-cholestanate [peroxisome] + ADP [cytosol] + H+ [cytosol] + Pi [cytosol] | several | - | ABCD3 | -
DHCHOLESTANATEATP: Transport of 3Alpha, 7Alpha-Dihydroxy-5Beta-Cholestanate, Active Transport | 3alpha,7alpha-dihydroxy-5beta-cholestanate [cytosol] + ATP [cytosol] + H2O [cytosol] => ADP [cytosol] + H+ [cytosol] + Pi [cytosol] + 3alpha,7alpha-dihydroxy-5beta-cholestanate [extracellular] | several | - | ABCC3 | -
arm_HMR_1694: (arm) | 3alpha,7alpha-dihydroxy-5beta-cholestanate => pmet_HMR_1694 | cytosol | - | ACAA1 or HADHB or MYO5B or ACAA2 | -
HMR_1694No1: (No1) | 1.8769e-05 prot_P09110 [extracellular] + pmet_HMR_1694 [cytosol] => 3alpha,7alpha-dihydroxy-5beta-cholestanate [mitochondria] | several | - | ACAA1 | -
arm_HMR_1694_REV: (reversible) (arm) | 3alpha,7alpha-dihydroxy-5beta-cholestanate => pmet_HMR_1694_REV | mitochondria | - | ACAA1 or HADHB or MYO5B or ACAA2 | -
HMR_1694_REVNo1: (reversible) (No1) | 1.8769e-05 prot_P09110 [extracellular] + pmet_HMR_1694_REV [mitochondria] => 3alpha,7alpha-dihydroxy-5beta-cholestanate [cytosol] | several | - | ACAA1 | -
HMR_1694_REVNo2: (reversible) (No2) | 1.8769e-05 prot_P55084 [extracellular] + pmet_HMR_1694_REV [mitochondria] => 3alpha,7alpha-dihydroxy-5beta-cholestanate [cytosol] | several | - | HADHB | -
HMR_1694_REVNo3: (reversible) (No3) | 1.8769e-05 prot_Q9ULV0 [extracellular] + pmet_HMR_1694_REV [mitochondria] => 3alpha,7alpha-dihydroxy-5beta-cholestanate [cytosol] | several | - | MYO5B | -
HMR_1694_REVNo4: (reversible) (No4) | 1.8769e-05 prot_P42765 [extracellular] + pmet_HMR_1694_REV [mitochondria] => 3alpha,7alpha-dihydroxy-5beta-cholestanate [cytosol] | several | - | ACAA2 | -
HMR_1694No2: (No2) | 1.8769e-05 prot_P55084 [extracellular] + pmet_HMR_1694 [cytosol] => 3alpha,7alpha-dihydroxy-5beta-cholestanate [mitochondria] | several | - | HADHB | -
HMR_1694No3: (No3) | 1.8769e-05 prot_Q9ULV0 [extracellular] + pmet_HMR_1694 [cytosol] => 3alpha,7alpha-dihydroxy-5beta-cholestanate [mitochondria] | several | - | MYO5B | -
HMR_1694No4: (No4) | 1.8769e-05 prot_P42765 [extracellular] + pmet_HMR_1694 [cytosol] => 3alpha,7alpha-dihydroxy-5beta-cholestanate [mitochondria] | several | - | ACAA2 | -
HMR_1895 | ATP [endoplasmic reticulum] + bilirubin-bisglucuronoside [endoplasmic reticulum] + H2O [endoplasmic reticulum] => ADP [endoplasmic reticulum] + bilirubin-bisglucuronoside [extracellular] + H+ [endoplasmic reticulum] + Pi [endoplasmic reticulum] | several | - | ABCC1 or ABCC3 | -
HMR_9581: HMR 9581 | guanidine [cytosol] => guanidine [extracellular] | several | - | SLC22A3 | -
HMR_9582: HMR 9582 | guanidine [extracellular] + H+ [extracellular] => guanidine [cytosol] + H+ [cytosol] | several | - | SLC47A1 | -
HMR_9581_REV: (reversible) | guanidine [extracellular] => guanidine [cytosol] | several | - | SLC22A3 | -
HMR_9583: HMR 9583 | metformin [cytosol] => metformin [extracellular] | several | - | SLC22A2 | -
HMR_9584: HMR 9584 | H+ [extracellular] + metformin [extracellular] => H+ [cytosol] + metformin [cytosol] | several | - | SLC47A1 | -
HMR_9583_REV: (reversible) | metformin [extracellular] => metformin [cytosol] | several | - | SLC22A2 | -
HMR_0194: HMR 0194 | ATP [cytosol] + H2O [cytosol] + tridecylic acid [cytosol] => ADP [cytosol] + H+ [cytosol] + Pi [cytosol] + tridecylic acid [extracellular] | several | - | ABCA1 | -
arm_HMR_0191: (arm) | tridecylic acid => pmet_HMR_0191 | extracellular | - | FABP3 or SLC27A1 or SLC27A3 or FABP5 or SLC27A4 | -
HMR_0191No1: (No1) | 4.6296e-05 prot_P05413 [extracellular] + pmet_HMR_0191 [extracellular] => tridecylic acid [cytosol] | several | - | FABP3 | -
HMR_0191No2: (No2) | 4.6296e-05 prot_Q6PCB7 [extracellular] + pmet_HMR_0191 [extracellular] => tridecylic acid [cytosol] | several | - | SLC27A1 | -